One subsystem of Path2Models BMID000000142755, a genome-scale metabolic model of Mannheimia haemolytica USDA-ARS-USMARC-183: 24 reactions and 14 genes.
The model assigns no subsystems; reactions are grouped by the KEGG pathway of their KEGG reaction, so a group may be only a fragment of its pathway. Arrows are two-way because the pipeline did not curate directions.

- (6R)-5,10-methylenetetrahydrofolate + dUMP <=> dTMP + dihydrofolate(2-) in the intracellular. 5,10-Methylenetetrahydrofolate:dUMP C-methyltransferase (EC 2.1.1.45), encoded by D650_4910.
- H(+) + NADH(2-) + dihydrofolate(2-) <=> (6S)-5,6,7,8-tetrahydrofolate + NAD(+) in the intracellular. 5,6,7,8-tetrahydrofolate:NAD+ oxidoreductase (EC 1.5.1.3), encoded by D650_17810.
- H(+) + NADH(2-) + folate <=> dihydrofolate(2-) + NAD(+) in the intracellular. dihydrofolate:NAD+ oxidoreductase (EC 1.5.1.3), encoded by D650_17810.
- H(+) + dihydrofolate(2-) + NADPH <=> NADP(+) + (6S)-5,6,7,8-tetrahydrofolate in the intracellular. 5,6,7,8-tetrahydrofolate:NADP+ oxidoreductase (EC 1.5.1.3), encoded by D650_17810.
- H(+) + NADPH + folate <=> dihydrofolate(2-) + NADP(+) in the intracellular. dihydrofolate:NADP+ oxidoreductase (EC 1.5.1.3), encoded by D650_17810.
- H(+) + (6R)-5,10-methylenetetrahydrofolate + NADPH <=> 5-methyltetrahydrofolate(2-) + NADP(+) in the intracellular. 5-methyltetrahydrofolate:NADP+ oxidoreductase (EC 1.5.1.20, 1.7.99.5), encoded by D650_21430.
- L-methionine zwitterion + (6S)-5,6,7,8-tetrahydrofolate <=> homocysteine zwitterion + 5-methyltetrahydrofolate(2-) in the intracellular. 5-Methyltetrahydrofolate:L-homocysteine S-methyltransferase (EC 2.1.1.13, 2.1.1.14), encoded by D650_21520 or D650_6330 or D650_8760.
- H(+) + NADH(2-) + (6R)-5,10-methylenetetrahydrofolate <=> 5-methyltetrahydrofolate(2-) + NAD(+) in the intracellular. 5-methyltetrahydrofolate:NAD+ oxidoreductase (EC 1.5.1.20), encoded by D650_21430.
- 2 H(+) + 2 reduced ferredoxin + (6R)-5,10-methylenetetrahydrofolate <=> 2 oxidized ferredoxin + 5-methyltetrahydrofolate(2-) in the intracellular. 5-methyltetrahydrofolate:ferredoxin oxidoreductase (EC 1.5.7.1), encoded by D650_21430.
- 2 H(+) + 2 NADH(2-) + folate <=> (6S)-5,6,7,8-tetrahydrofolate + 2 NAD(+) in the intracellular. 5,6,7,8-tetrahydrofolate:NAD+ oxidoreductase (EC 1.5.1.3), encoded by D650_17810.
- (6R)-5,10-methylenetetrahydrofolate + NAD(+) <=> NADH(2-) + (6R)-5,10-methenyltetrahydrofolate in the intracellular. 5,10-methylenetetrahydrofolate:NAD+ oxidoreductase (EC 1.5.1.15, 1.5.1.5), encoded by D650_9180.
- H2O + N(1)-(5-phospho-D-ribosyl)glycinamide(1-) + (6R)-5,10-methenyltetrahydrofolate <=> 2 H(+) + N(2)-formyl-N(1)-(5-phospho-D-ribosyl)glycinamide(2-) + (6S)-5,6,7,8-tetrahydrofolate in the intracellular. R04326 (EC 2.1.2.2), encoded by D650_20130 or D650_6400.
- H(+) + N(2)-formyl-N(1)-(5-phospho-D-ribosyl)glycinamide(2-) + (6S)-5,6,7,8-tetrahydrofolate <=> 10-formyltetrahydrofolate(2-) + N(1)-(5-phospho-D-ribosyl)glycinamide(1-) in the intracellular. 10-Formyltetrahydrofolate:5'-phosphoribosylglycinamide formyltransferase (EC 2.1.2.2), encoded by D650_20130 or D650_6400 or D650_19880.
- 10-formyltetrahydrofolate(2-) + 5-amino-1-(5-phospho-D-ribosyl)imidazole-4-carboxamide(2-) <=> 5-formamido-1-(5-phospho-D-ribosyl)imidazole-4-carboxamide(2-) + (6S)-5,6,7,8-tetrahydrofolate in the intracellular. 10-Formyltetrahydrofolate:5'-phosphoribosyl-5-amino-4-imidazolecarboxamide formyltransferase (EC 2.1.2.3), encoded by D650_19880 or D650_20130 or D650_6400.
- (6R)-5,10-methylenetetrahydrofolate + H2O + glycine <=> L-serine + (6S)-5,6,7,8-tetrahydrofolate in the intracellular. 5,10-Methylenetetrahydrofolate:glycine hydroxymethyltransferase (EC 2.1.2.1), encoded by D650_6350.
- H2O + 10-formyltetrahydrofolate(2-) <=> H(+) + formate + (6S)-5,6,7,8-tetrahydrofolate in the intracellular. 10-Formyltetrahydrofolate amidohydrolase (EC 3.5.1.10), encoded by D650_13680.
- ATP + formate + (6S)-5,6,7,8-tetrahydrofolate <=> 10-formyltetrahydrofolate(2-) + ADP + phosphate in the intracellular. Formate:tetrahydrofolate ligase (ADP-forming) (EC 3.5.4.9, 6.3.4.3), encoded by D650_19880 or D650_20130 or D650_6400.
- H2O + (6R)-5,10-methenyltetrahydrofolate <=> H(+) + 10-formyltetrahydrofolate(2-) in the intracellular. 5,10-Methenyltetrahydrofolate 5-hydrolase (decyclizing) (EC 3.5.4.9, 6.3.4.3), encoded by D650_9180.
- (6S)-5,6,7,8-tetrahydrofolate + N-formylmethionyl-tRNA(fMet) <=> 10-formyltetrahydrofolate(2-) + Met-tRNA(Met) in the intracellular. 10-Formyltetrahydrofolate:L-methionyl-tRNA N-formyltransferase (EC 2.1.2.9), encoded by D650_1320.
- 2 H(+) + 2 NADPH + folate <=> 2 NADP(+) + (6S)-5,6,7,8-tetrahydrofolate in the intracellular. 5,6,7,8-tetrahydrofolate:NADP+ oxidoreductase (EC 1.5.1.3), encoded by D650_17810.
- (6R)-5,10-methylenetetrahydrofolate + NADP(+) <=> (6R)-5,10-methenyltetrahydrofolate + NADPH in the intracellular. 5,10-methylenetetrahydrofolate:NADP+ oxidoreductase (EC 1.5.1.5), encoded by D650_9180.
- H(+) + ATP + 5-Formyltetrahydrofolate <=> H(+) + (6R)-5,10-methenyltetrahydrofolate + ADP + phosphate in the intracellular. 5-Formyltetrahydrofolate cyclo-ligase (ADP-forming) (EC 6.3.3.2), encoded by D650_5280.
- D-alanine zwitterion + (6R)-5,10-methylenetetrahydrofolate + H2O <=> 2-methylserine zwitterion + (6S)-5,6,7,8-tetrahydrofolate in the intracellular. 5,10-Methylenetetrahydrofolate:D-alanine 2-hydroxymethyltransferase (EC 2.1.2.7), encoded by D650_6350.
- NH4(+) + dihydrolipoylprotein + (6R)-5,10-methylenetetrahydrofolate <=> (6S)-5,6,7,8-tetrahydrofolate + S(8)-aminomethyldihydrolipoylprotein in the intracellular. S-aminomethyldihydrolipoylprotein:(6S)-tetrahydrofolate aminomethyltransferase (ammonia-forming) (EC 2.1.2.10), encoded by D650_6350.

Subsystem: One carbon pool by folate